1628085.168 (emmamglass/ProbioticsAndWomensHealth): Valine, leucine and isoleucine degradation
Organism: Agathobaculum butyriciproducens
10 reactions and 4 genes.
The model file names no subsystems; reactions are grouped by the subsystem or pathway that their identifiers have in BiGG, VMH, KEGG or MetaCyc, so a group may be only a fragment of its pathway.
The model names genes by KEGG entries, such as rbp:B6259_04010. These are probably homologs, not this organism's own genes.

1. Valine Transaminase, EC 2.6.1.42, 2.6.1.6
   L-Valine + 2-Oxoglutarate ⇌ L-Glutamate + 3-Methyl-2-oxobutanoate  (cytosol)
   Genes: rbp:B6259_04010

2. Isoleucine Transaminase, EC 2.6.1.42
   L-Isoleucine + 2-Oxoglutarate ⇌ L-Glutamate + 3MOP  (cytosol)
   Genes: rbp:B6259_04010

3. BRANCHED-CHAINAMINOTRANSFERLEU-RXN, EC 2.6.1.42, 2.6.1.6, 2.6.1.67
   L-Leucine + 2-Oxoglutarate ⇌ 4MOP + L-Glutamate  (cytosol)
   Genes: rbp:B6259_04010

4. L-3-Amino-isobutanoate:2-oxoglutarate aminotransferase, EC 2.6.1.22
   L-3-Amino-isobutyrate + 2-Oxoglutarate ⇌ 3-Oxo-2-methylpropanoate + L-Glutamate  (cytosol)
   Genes: eha:Ethha_2250

5. 3-methyl-2-oxobutanoate dehydrogenase, 4-Methyl-2-oxopentanoate transforming, EC 1.2.4.4
   TPP + H+ + 4MOP ⇌ 3-Methyl-1-hydroxybutyl-TPP + CO2  (cytosol)
   Genes: sta:STHERM_c19760

6. 3-methyl-2-oxobutanoate dehydrogenase, 3-Methyl-2-oxopentanoate transforming, EC 1.2.4.4
   TPP + H+ + 3MOP ⇌ 2-Methyl-1-hydroxybutyl-TPP + CO2  (cytosol)
   Genes: sta:STHERM_c19760

7. 3-methyl-2-oxobutanoate dehydrogenase, EC 1.2.4.4
   TPP + H+ + 3-Methyl-2-oxobutanoate ⇌ CO2 + 2-Methyl-1-hydroxypropyl-TPP  (cytosol)
   Genes: sta:STHERM_c19760

8. 3-methyl-2-oxobutanoate dehydrogenase, 2-Methyl-1-hydroxypropyl-ThPP transforming, EC 1.2.4.4
   2-Methyl-1-hydroxypropyl-TPP + Lipoamide ⇌ TPP + S-(2-Methylpropionyl)-dihydrolipoamide  (cytosol)
   Genes: sta:STHERM_c19760

9. Isovaleryl-Coa Dehydrogenase, EC 1.3.8.4, 1.3.99.10, 1.3.99.3
   Isovaleryl-CoA + FAD ⇌ Dimethylacryloyl-CoA + FADH2  (cytosol)
   Genes: boz:DBV39_08730

10. (S)-3-Hydroxy-3-Methylglutaryl-Coa Hydro-Lyase (Trans-3-Methylglutaconyl-Coa-Forming), EC 4.2.1.18
   HMG-CoA ⇌ 3-Methylglutaconyl-CoA + H2O  (cytosol)

Genes: rbp:B6259_04010, eha:Ethha_2250, sta:STHERM_c19760, boz:DBV39_08730